Inorganic Ion Transport and Metabolism in Escherichia coli (genome 562.17358)
Subsystem of BiGGr 562_17358, a genome-scale metabolic model of Escherichia coli (genome 562.17358). It holds 68 reactions and 68 genes.
The model file names no subsystems; reactions are grouped by the subsystem or pathway that their identifiers have in BiGG, VMH, KEGG or MetaCyc, so a group may be only a fragment of its pathway.

1. sulfate transport via ABC system (periplasm), EC 3.6.3.25
   ATP(4-) [cytosol] + H2O [cytosol] + sulfate [periplasm] → ADP(3-) [cytosol] + hydron [cytosol] + phosphate [cytosol] + sulfate [cytosol]
   Genes: (EEFDBINF_03018 and EEFDBINF_03019 and EEFDBINF_03017 and EEFDBINF_03020) or (EEFDBINF_00784 and EEFDBINF_00785 and EEFDBINF_00783) or (EEFDBINF_03017 and EEFDBINF_03018 and EEFDBINF_03019 and EEFDBINF_04687)

2. nitrite transport in via proton symport, reversible (periplasm)
   hydron [periplasm] + nitrite [periplasm] ⇌ hydron [cytosol] + nitrite [cytosol]
   Genes: EEFDBINF_01448 or EEFDBINF_04081

3. chloride transport out via proton antiport (2:1) (periplasm)
   2 chloride [periplasm] + hydron [cytosol] → 2 chloride [cytosol] + hydron [periplasm]
   Genes: EEFDBINF_00152

4. potassium transport in via proton symport (periplasm)
   hydron [periplasm] + potassium(1+) [periplasm] → hydron [cytosol] + potassium(1+) [cytosol]
   Genes: (EEFDBINF_04611 and EEFDBINF_01748 and EEFDBINF_04015) or EEFDBINF_01476 or EEFDBINF_04509

5. selenate glutathione reductase
   4 glutathionate(1-) + 2 hydron + selenite(2-) → selenodiglutathione(2-) + glutathione disulfide(2-) + 3 H2O  (cytosol)

6. selenate glutathione reductase II
   selenodiglutathione(2-) + hydron + NADPH(4-) → glutathioselenol(1-) + glutathionate(1-) + NADP(3-)  (cytosol)

7. selenate glutathione reductase III
   glutathioselenol(1-) + NADPH(4-) → glutathionate(1-) + NADP(3-) + selanide  (cytosol)

8. arsenate reductase, EC 1.20.4.1
   arsenate(3-) + 2 glutathionate(1-) → arsenite(3-) + glutathione disulfide(2-) + H2O  (cytosol)
   Genes: EEFDBINF_03085

9. magnesium (Mg+2) transport in/out via proton antiport (periplasm)
   2 hydron [cytosol] + magnesium(2+) [periplasm] ⇌ 2 hydron [periplasm] + magnesium(2+) [cytosol]

10. aerobactin secretion (to periplasm)
   aerobactinate(3-) [cytosol] + hydron [periplasm] → aerobactinate(3-) [periplasm] + hydron [cytosol]

11. enterochelin transport (secretion periplasm)
   enterobactin [periplasm] + hydron [periplasm] → enterobactin [extracellular space] + hydron [cytosol]
   Genes: EEFDBINF_03758

12. ferroxidase, EC 1.16.3.1
   4 iron(2+) + 4 hydron + dioxygen → 4 iron(3+) + 2 H2O  (periplasm)
   Genes: EEFDBINF_00117 or EEFDBINF_04049

13. iron (III) transport via ABC system (periplasm to cytoplasm), EC 3.6.3.30
   ATP(4-) [cytosol] + iron(3+) [periplasm] + H2O [cytosol] → ADP(3-) [cytosol] + iron(3+) [cytosol] + hydron [cytosol] + phosphate [cytosol]

14. cadmium (Cd+2) transport out via proton antiport (periplasm)
   cadmium(2+) [cytosol] + hydron [periplasm] → cadmium(2+) [periplasm] + hydron [cytosol]
   Genes: EEFDBINF_04684 or EEFDBINF_00772

15. cadmium (+2) transport in via permease (no H+)
   cadmium(2+) [periplasm] → cadmium(2+) [cytosol]
   Genes: EEFDBINF_03762

16. Cadmium (Cd+2) ABC transporter (periplasm), EC 3.6.3.3, 3.6.3.46
   ATP(4-) [cytosol] + cadmium(2+) [cytosol] + H2O [cytosol] → ADP(3-) [cytosol] + cadmium(2+) [periplasm] + hydron [cytosol] + phosphate [cytosol]
   Genes: EEFDBINF_04181

17. iron (II) transport in via proton symport (periplasm)
   iron(2+) [periplasm] + hydron [periplasm] → iron(2+) [cytosol] + hydron [cytosol]
   Genes: EEFDBINF_02988

18. iron (Fe+2) transport out via proton antiport (periplasm)
   iron(2+) [cytosol] + hydron [periplasm] → iron(2+) [periplasm] + hydron [cytosol]
   Genes: EEFDBINF_04684

19. iron (II) transport via ABC system (periplasm)
   ATP(4-) [cytosol] + iron(2+) [periplasm] + H2O [cytosol] → ADP(3-) [cytosol] + iron(2+) [cytosol] + hydron [cytosol] + phosphate [cytosol]
   Genes: EEFDBINF_04122

20. iron (+2) transport in via permease (no H+)
   iron(2+) [periplasm] → iron(2+) [cytosol]
   Genes: EEFDBINF_03762

21. sodium proton antiporter (H:NA is 1.5) (periplasm)
   3 hydron [periplasm] + 2 sodium(1+) [cytosol] → 3 hydron [cytosol] + 2 sodium(1+) [periplasm]
   Genes: EEFDBINF_01407

22. calcium / sodium antiporter (1:1)
   calcium(2+) [cytosol] + sodium(1+) [periplasm] ⇌ calcium(2+) [periplasm] + sodium(1+) [cytosol]
   Genes: EEFDBINF_03918

23. sodium proton antiporter (H:NA is 2) (periplasm)
   2 hydron [periplasm] + sodium(1+) [cytosol] → 2 hydron [cytosol] + sodium(1+) [periplasm]
   Genes: EEFDBINF_00015

24. sodium transport out via proton antiport (cytoplasm to periplasm)
   hydron [periplasm] + sodium(1+) [cytosol] → hydron [cytosol] + sodium(1+) [periplasm]
   Genes: EEFDBINF_00903 or EEFDBINF_01441

25. zinc (Zn+2) transport out via proton antiport (periplasm)
   hydron [periplasm] + zinc(2+) [cytosol] → hydron [cytosol] + zinc(2+) [periplasm]
   Genes: EEFDBINF_04684 or EEFDBINF_00772

26. zinc (Zn+2) transport via ABC system (periplasm), EC 3.6.3.5
   ATP(4-) [cytosol] + H2O [cytosol] + zinc(2+) [periplasm] → ADP(3-) [cytosol] + hydron [cytosol] + phosphate [cytosol] + zinc(2+) [cytosol]
   Genes: EEFDBINF_02265 and EEFDBINF_02264 and EEFDBINF_02263

27. Zinc (Zn+2) ABC transporter, efflux (periplasm), EC 3.6.3.5
   ATP(4-) [cytosol] + H2O [cytosol] + zinc(2+) [cytosol] → ADP(3-) [cytosol] + hydron [cytosol] + phosphate [cytosol] + zinc(2+) [periplasm]
   Genes: EEFDBINF_04181

28. zinc transport in via permease (no H+)
   zinc(2+) [periplasm] → zinc(2+) [cytosol]
   Genes: EEFDBINF_03762

29. potassium transport out via proton antiport (periplasm)
   hydron [periplasm] + potassium(1+) [cytosol] → hydron [cytosol] + potassium(1+) [periplasm]
   Genes: EEFDBINF_04063 or EEFDBINF_00044 or EEFDBINF_01441 or EEFDBINF_00903

30. Potassium ABC transporter (periplasm), EC 3.6.3.10, 3.6.3.12
   ATP(4-) [cytosol] + H2O [cytosol] + potassium(1+) [periplasm] → ADP(3-) [cytosol] + hydron [cytosol] + potassium(1+) [cytosol] + phosphate [cytosol]
   Genes: EEFDBINF_00720 and EEFDBINF_00719 and EEFDBINF_00718

31. mercury (Hg+2) transport out via proton antiport (periplasm)
   hydron [periplasm] + mercury(2+) [cytosol] → hydron [cytosol] + mercury(2+) [periplasm]
   Genes: EEFDBINF_04684

32. sulfate transport in via proton symport (periplasm to cytoplasm)
   hydron [periplasm] + sulfate [periplasm] → hydron [cytosol] + sulfate [cytosol]
   Genes: EEFDBINF_03009

33. Cuprous Oxidase (Cu+1), EC 1.16.3
   4 copper(1+) + 4 hydron + dioxygen → 4 copper(2+) + 2 H2O  (periplasm)
   Genes: EEFDBINF_00117

34. copper transport in via permease (no H+)
   copper(2+) [periplasm] → copper(2+) [cytosol]
   Genes: EEFDBINF_03762

35. Copper (Cu+2) ABC transporter (periplasm), EC 3.6.3, 3.6.3.4
   ATP(4-) [cytosol] + copper(2+) [cytosol] + H2O [cytosol] → ADP(3-) [cytosol] + copper(2+) [periplasm] + hydron [cytosol] + phosphate [cytosol]
   Genes: EEFDBINF_04181

36. cobalt (Co+2) transport out via proton antiport (periplasm)
   cobalt(2+) [cytosol] + hydron [periplasm] → cobalt(2+) [periplasm] + hydron [cytosol]
   Genes: EEFDBINF_00772 or EEFDBINF_04684

37. cobalt transport in via permease (no H+)
   cobalt(2+) [periplasm] → cobalt(2+) [cytosol]
   Genes: EEFDBINF_03762 or EEFDBINF_04579

38. Cobalt (Co+2) ABC transporter (periplasm)
   ATP(4-) [cytosol] + cobalt(2+) [cytosol] + H2O [cytosol] → ADP(3-) [cytosol] + cobalt(2+) [periplasm] + hydron [cytosol] + phosphate [cytosol]
   Genes: EEFDBINF_04181

39. calcium (Ca+2) transport out via proton antiport (periplasm)
   calcium(2+) [cytosol] + hydron [periplasm] → calcium(2+) [periplasm] + hydron [cytosol]
   Genes: EEFDBINF_01441

40. nickle (Ni+2) transport out via proton antiport (periplasm)
   hydron [periplasm] + nickel(2+) [cytosol] → hydron [cytosol] + nickel(2+) [periplasm]
   Genes: EEFDBINF_04684 or EEFDBINF_00772

41. nickel transport via ABC system (uptake, periplasm), EC 3.6.3.24
   ATP(4-) [cytosol] + H2O [cytosol] + nickel(2+) [periplasm] → ADP(3-) [cytosol] + hydron [cytosol] + nickel(2+) [cytosol] + phosphate [cytosol]
   Genes: (EEFDBINF_04192 and EEFDBINF_04188 and EEFDBINF_04191 and EEFDBINF_04189 and EEFDBINF_04190) or EEFDBINF_05321

42. Nickle (Ni+2) ABC transporter (periplasm), EC 3.6.3.24
   ATP(4-) [cytosol] + H2O [cytosol] + nickel(2+) [cytosol] → ADP(3-) [cytosol] + hydron [cytosol] + nickel(2+) [periplasm] + phosphate [cytosol]
   Genes: EEFDBINF_04181

43. nickel (+2) transport in via permease (no H+)
   nickel(2+) [periplasm] → nickel(2+) [cytosol]
   Genes: EEFDBINF_04579

44. manganese (Mn+2) transport out via proton antiport (periplasm)
   hydron [periplasm] + manganese(2+) [cytosol] → hydron [cytosol] + manganese(2+) [periplasm]
   Genes: EEFDBINF_04684 or EEFDBINF_00772

45. manganese transport in via permease (no H+)
   manganese(2+) [periplasm] → manganese(2+) [cytosol]
   Genes: EEFDBINF_03762

46. phosphate reversible transport via symport (periplasm)
   hydron [periplasm] + phosphate [periplasm] → hydron [cytosol] + phosphate [cytosol]
   Genes: EEFDBINF_04206 or EEFDBINF_03714

47. nitrate transport in via nitrite antiport (periplasm)
   nitrite [cytosol] + nitrate [periplasm] → nitrite [periplasm] + nitrate [cytosol]
   Genes: EEFDBINF_01448 or EEFDBINF_01596

48. Enterochelin Esterase, EC 3.1.1
   enterobactin + 3 H2O → 3 N-(2,3-dihydroxybenzoyl)-L-serinate + 3 hydron  (cytosol)
   Genes: EEFDBINF_00611

49. Copper (Cu +1) ABC transporter (periplasm), EC 3.6.3.54
   ATP(4-) [cytosol] + copper(1+) [cytosol] + H2O [cytosol] → ADP(3-) [cytosol] + copper(1+) [periplasm] + hydron [cytosol] + phosphate [cytosol]
   Genes: EEFDBINF_00516

50. Mercury (Hg+2) ABC transporter (periplasm)
   ATP(4-) [cytosol] + H2O [cytosol] + mercury(2+) [cytosol] → ADP(3-) [cytosol] + hydron [cytosol] + mercury(2+) [periplasm] + phosphate [cytosol]
   Genes: EEFDBINF_04181

51. silver transport out via proton antiport
   silver(1+) [cytosol] + hydron [extracellular space] → silver(1+) [extracellular space] + hydron [cytosol]
   Genes: EEFDBINF_00597 and EEFDBINF_00599 and EEFDBINF_00598 and EEFDBINF_00600

52. ammonia reversible transport (periplasm)
   ammonium [periplasm] ⇌ ammonium [cytosol]
   Genes: EEFDBINF_00480

53. phosphate transport via ABC system (uptake, periplasm), EC 3.6.3.27
   ATP(4-) [cytosol] + H2O [cytosol] + phosphate [periplasm] → ADP(3-) [cytosol] + hydron [cytosol] + 2 phosphate [cytosol]
   Genes: EEFDBINF_04480 and EEFDBINF_04482 and EEFDBINF_04483 and EEFDBINF_04481

54. tungstate transport via ABC system (periplasm), EC 3.6.3.55
   ATP(4-) [cytosol] + H2O [cytosol] + tungstate [periplasm] → ADP(3-) [cytosol] + hydron [cytosol] + phosphate [cytosol] + tungstate [cytosol]
   Genes: EEFDBINF_00784 and EEFDBINF_00785 and EEFDBINF_00783

55. molybdate transport via ABC system (periplasm), EC 3.6.3.29
   ATP(4-) [cytosol] + H2O [cytosol] + molybdate [periplasm] → ADP(3-) [cytosol] + hydron [cytosol] + molybdate [cytosol] + phosphate [cytosol]
   Genes: (EEFDBINF_00784 and EEFDBINF_00785 and EEFDBINF_00783) or (EEFDBINF_03017 and EEFDBINF_03018 and EEFDBINF_03019 and EEFDBINF_04687) or (EEFDBINF_03020 and EEFDBINF_03017 and EEFDBINF_03018 and EEFDBINF_03019)

56. Magnesium (Mg+2) ABC transporter (ubtake, periplasm), EC 3.6.3.2
   ATP(4-) [cytosol] + H2O [cytosol] + magnesium(2+) [periplasm] → ADP(3-) [cytosol] + hydron [cytosol] + magnesium(2+) [cytosol] + phosphate [cytosol]
   Genes: EEFDBINF_05321

57. magnesium (+2) transport in via diffusion
   magnesium(2+) [periplasm] → magnesium(2+) [cytosol]
   Genes: EEFDBINF_04579

58. selenatenate transport via ABC system (periplasm)
   ATP(4-) [cytosol] + H2O [cytosol] + selenate [periplasm] → ADP(3-) [cytosol] + hydron [cytosol] + phosphate [cytosol] + selenate [cytosol]
   Genes: (EEFDBINF_03018 and EEFDBINF_03017 and EEFDBINF_03020 and EEFDBINF_03019) or (EEFDBINF_03018 and EEFDBINF_03017 and EEFDBINF_04687 and EEFDBINF_03019)

59. selenate reductase
   menaquinol-8 + selenate → H2O + menaquinone-8 + selenite(2-)  (cytosol)
   Genes: EEFDBINF_01879 and EEFDBINF_01880 and EEFDBINF_01878 and EEFDBINF_01877

60. chloride ion transport in via diffusion (periplasm)
   chloride [periplasm] → chloride [cytosol]
   Genes: EEFDBINF_01882

61. phosphate export via facillated diffusion (periplasm)
   phosphate [cytosol] → phosphate [periplasm]
   Genes: EEFDBINF_04794

62. aminoalkylphosphonate N-acetyltransferase
   acetyl-CoA(4-) + (aminomethyl)phosphonate(1-) → (acetamidomethyl)phosphonate(1-) + coenzyme A(4-)  (cytosol)
   Genes: EEFDBINF_04991

63. selenite ABC transporter (periplasm)
   ATP(4-) [cytosol] + H2O [cytosol] + selenite(2-) [periplasm] → ADP(3-) [cytosol] + hydron [cytosol] + phosphate [cytosol] + selenite(2-) [cytosol]
   Genes: (EEFDBINF_03018 and EEFDBINF_03017 and EEFDBINF_03020 and EEFDBINF_03019) or (EEFDBINF_03018 and EEFDBINF_03017 and EEFDBINF_04687 and EEFDBINF_03019)

64. o2 transport via diffusion (periplasm)
   dioxygen [periplasm] ⇌ dioxygen [cytosol]
   Genes: none (spontaneous)

65. Hydrogen sulfide oxidation
   hydrogen sulfide + 2 dioxygen → 2 hydron + sulfate  (cytosol)

66. NO transport (diffusion)
   nitric oxide [periplasm] ⇌ nitric oxide [cytosol]
   Genes: none (spontaneous)

67. nitrious oxide transport (diffusion)
   dinitrogen oxide [periplasm] ⇌ dinitrogen oxide [cytosol]
   Genes: none (spontaneous)

68. SO2 transport via diffusion (periplasm)
   sulfur dioxide [periplasm] ⇌ sulfur dioxide [cytosol]
   Genes: none (spontaneous)